Biosynthesis of cofactors - Bradyrhizobium canariense (part 1 of 2)
KEGG pathway bcan01240
Organism: Bradyrhizobium canariense (Prokaryotes > Bacteria > Alphaproteobacteria > Bradyrhizobium)
Projected from a reference pathway through KEGG orthologs, so not all of it need apply to this organism.
Class: Pathway map

Cobalamin biosynthesis, aerobic, uroporphyrinogen III => precorrin 2 => cobyrinate a,c-diamide (module M00925, complete in this genome)
1. Uroporphyrinogen III => Precorrin 2. 2 S-Adenosyl-L-methionine + Uroporphyrinogen III <=> 2 S-Adenosyl-L-homocysteine + Precorrin 2 (R03194, EC 2.1.1.107). Catalysed by uroporphyrin-III C-methyltransferase / precorrin-2 dehydrogenase / sirohydrochlorin ferrochelatase: cysG (BcanWSM471_06180); uroporphyrin-III C-methyltransferase: cobA (BcanWSM471_15590).
2. Precorrin 2 => Precorrin 3A. S-Adenosyl-L-methionine + Precorrin 2 <=> S-Adenosyl-L-homocysteine + Precorrin 3A + H+ (R03948, EC 2.1.1.130). Catalysed by precorrin-2/cobalt-factor-2 C20-methyltransferase: BcanWSM471_15555.
3. Precorrin 3A => Precorrin 3B. Precorrin 3A + Oxygen + NADH + H+ <=> Precorrin 3B + NAD+ + H2O (R05217, EC 1.14.13.83). Catalysed by precorrin-3B synthase: cobG (BcanWSM471_15545).
4. Precorrin 3B => Precorrin 4. S-Adenosyl-L-methionine + Precorrin 3B <=> S-Adenosyl-L-homocysteine + Precorrin 4 (R05180, EC 2.1.1.131). Catalysed by precorrin-3B C17-methyltransferase / cobalt-factor III methyltransferase: cobJ (BcanWSM471_15560).
5. Precorrin 4 => Precorrin 5. S-Adenosyl-L-methionine + Precorrin 4 <=> S-Adenosyl-L-homocysteine + Precorrin 5 (R05181, EC 2.1.1.133). Catalysed by precorrin-4/cobalt-precorrin-4 C11-methyltransferase: cobM (BcanWSM471_15580).
6. Precorrin 5 => Precorrin 6X. Precorrin 6X + Acetate + S-Adenosyl-L-homocysteine <=> Precorrin 5 + S-Adenosyl-L-methionine + H2O (R05219, EC 2.1.1.152). Catalysed by precorrin-6A synthase: cobF (BcanWSM471_15600).
7. Precorrin 6X => Precorrin 6Y. Precorrin 6Y + NADP+ <=> Precorrin 6X + NADPH + H+ (R05150, EC 1.3.1.54). Catalysed by precorrin-6A/cobalt-precorrin-6A reductase: BcanWSM471_15565.
8. Precorrin 6Y => Precorrin 8X. 2 S-Adenosyl-L-methionine + Precorrin 6Y <=> 2 S-Adenosyl-L-homocysteine + Precorrin 8X + CO2 (R05149, EC 2.1.1.132). Catalysed by precorrin-6B C5,15-methyltransferase / cobalt-precorrin-6B C5,C15-methyltransferase: BcanWSM471_15570.
9. Precorrin 8X <=> Hydrogenobyrinate (R05177, EC 5.4.99.61). Catalysed by precorrin-8X/cobalt-precorrin-8 methylmutase: BcanWSM471_15550.
10. Hydrogenobyrinate => Hydrogenobyrinate a,c diamide. Hydrogenobyrinate + 2 L-Glutamine + 2 ATP + 2 H2O <=> Hydrogenobyrinate a,c diamide + 2 Orthophosphate + 2 L-Glutamate + 2 ADP (R05224, EC 6.3.5.9). Catalysed by cobyrinic acid a,c-diamide synthase: BcanWSM471_15585.
11. Hydrogenobyrinate a,c diamide => Cob(II)yrinate a,c diamide. Hydrogenobyrinate a,c diamide + Cobalt ion + ATP + H2O <=> Cob(II)yrinate a,c diamide + Orthophosphate + ADP + H+ (R05227, EC 6.6.1.2). Catalysed by cobaltochelatase CobN: cobN (BcanWSM471_15540); cobaltochelatase CobS: cobS (BcanWSM471_03005); cobaltochelatase CobT: cobT (BcanWSM471_03020).

Cobalamin biosynthesis, cobyrinate a,c-diamide => cobalamin (module M00122, complete in this genome)
1. Cob(II)yrinate a,c diamide => Adenosyl cobyrinate a,c diamide. 2 ATP + 2 Cob(II)yrinate a,c diamide + [Reduced NADPH---hemoprotein reductase] <=> 2 Triphosphate + 2 Adenosyl cobyrinate a,c diamide + [Oxidized NADPH---hemoprotein reductase] (R12184, EC 2.5.1.17). Catalysed by cob(I)alamin adenosyltransferase: BcanWSM471_34190; cob(I)alamin adenosyltransferase: cobO (BcanWSM471_15525).
2. Adenosyl cobyrinate a,c diamide => Adenosyl cobyrinate hexaamide. Adenosyl cobyrinate a,c diamide + 4 L-Glutamine + 4 ATP + 4 H2O <=> Adenosyl cobyrinate hexaamide + 4 L-Glutamate + 4 Orthophosphate + 4 ADP (R05225, EC 6.3.5.10). Catalysed by adenosylcobyric acid synthase: BcanWSM471_15520.
3. Adenosyl cobyrinate hexaamide => Adenosyl cobinamide. ATP + Adenosyl cobyrinate hexaamide + (R)-1-Aminopropan-2-ol <=> ADP + Orthophosphate + Adenosyl cobinamide (R07302, EC 6.3.1.10). Catalysed by cobalamin biosynthesis protein CobC: cobD (BcanWSM471_15515); adenosylcobinamide-phosphate synthase: cbiB (BcanWSM471_15510).
4. Adenosyl cobinamide => Adenosyl cobinamide phosphate. Adenosyl cobinamide + ATP <=> Adenosyl cobinamide phosphate + ADP (R05221, EC 2.7.1.156). Catalysed by adenosylcobinamide kinase / adenosylcobinamide-phosphate guanylyltransferase: cobU (BcanWSM471_15505). Alternatively: Adenosyl cobinamide + GTP <=> Adenosyl cobinamide phosphate + GDP (R06558, EC 2.7.1.156). Catalysed by adenosylcobinamide kinase / adenosylcobinamide-phosphate guanylyltransferase: cobU.
  Alternative to steps 3-4: Adenosyl cobyrinate hexaamide => Adenosyl cobinamide phosphate. Adenosyl cobyrinate hexaamide + D-1-Aminopropan-2-ol O-phosphate + ATP <=> Adenosyl cobinamide phosphate + ADP + Orthophosphate (R06529, EC 6.3.1.10). Catalysed by cobalamin biosynthesis protein CobC: cobD; adenosylcobinamide-phosphate synthase: cbiB.
5. Adenosyl cobinamide phosphate => Adenosine-GDP-cobinamide. Adenosyl cobinamide phosphate + GTP <=> Adenosine-GDP-cobinamide + Diphosphate (R05222, EC 2.7.7.62). Catalysed by adenosylcobinamide kinase / adenosylcobinamide-phosphate guanylyltransferase: cobU.
6. New starting compound: Dimethylbenzimidazole => N1-(5-Phospho-alpha-D-ribosyl)-5,6-dimethylbenzimidazole. Nicotinate D-ribonucleotide + Dimethylbenzimidazole <=> Nicotinate + N1-(5-Phospho-alpha-D-ribosyl)-5,6-dimethylbenzimidazole + H+ (R04148, EC 2.4.2.21). Catalysed by nicotinate-nucleotide--dimethylbenzimidazole phosphoribosyltransferase: cobT (BcanWSM471_15605).
7. N1-(5-Phospho-alpha-D-ribosyl)-5,6-dimethylbenzimidazole => alpha-Ribazole. N1-(5-Phospho-alpha-D-ribosyl)-5,6-dimethylbenzimidazole + H2O <=> alpha-Ribazole + Orthophosphate (R04594, EC 3.1.3.73). Catalysed by alpha-ribazole phosphatase: BcanWSM471_15610, BcanWSM471_24105.
8. Adenosine-GDP-cobinamide + alpha-Ribazole => Cobamide coenzyme. Cobamide coenzyme + GMP <=> Adenosine-GDP-cobinamide + alpha-Ribazole (R05223, EC 2.7.8.26). Catalysed by adenosylcobinamide-GDP ribazoletransferase: cobS (BcanWSM471_15500).

NAD biosynthesis, aspartate => quinolinate => NAD (module M00115, complete in this genome)
1. L-Aspartate => Iminoaspartate. L-Aspartate + Oxygen <=> Iminoaspartate + Hydrogen peroxide (R00481, EC 1.4.3.16). Catalysed by L-aspartate oxidase: BcanWSM471_11795. Alternatively: L-Aspartate + NAD+ <=> Iminoaspartate + NADH + H+ (R07410, EC 1.4.1.21). Catalysed by aspartate dehydrogenase: BcanWSM471_28850. Alternatively: L-Aspartate + NADP+ <=> Iminoaspartate + NADPH + H+ (R07407, EC 1.4.1.21). Catalysed by aspartate dehydrogenase: BcanWSM471_28850.
2. Iminoaspartate => Quinolinate. Quinolinate + 2 H2O + Orthophosphate <=> Iminoaspartate + Glycerone phosphate (R04292, EC 2.5.1.72). Catalysed by quinolinate synthase: nadA (BcanWSM471_11800).
3. Quinolinate => Nicotinate D-ribonucleotide. Nicotinate D-ribonucleotide + Diphosphate + CO2 <=> Quinolinate + 5-Phospho-alpha-D-ribose 1-diphosphate (R03348, EC 2.4.2.19). Catalysed by nicotinate-nucleotide pyrophosphorylase (carboxylating): nadC (BcanWSM471_11790).
4. Nicotinate D-ribonucleotide => Deamino-NAD+. ATP + Nicotinate D-ribonucleotide <=> Diphosphate + Deamino-NAD+ (R03005, EC 2.7.7.18). Catalysed by nicotinate-nucleotide adenylyltransferase: BcanWSM471_02170.
5. Deamino-NAD+ => NAD+. ATP + Deamino-NAD+ + Ammonia <=> AMP + Diphosphate + NAD+ (R00189, EC 6.3.1.5). Catalysed by NAD+ synthase: BcanWSM471_16370. Alternatively: ATP + Deamino-NAD+ + L-Glutamine + H2O <=> AMP + Diphosphate + NAD+ + L-Glutamate (R00257, EC 6.3.5.1). Catalysed by NAD+ synthase (glutamine-hydrolysing): BcanWSM471_20550.

Tetrahydrofolate biosynthesis, GTP => THF (module M00126, complete in this genome)
1. GTP => Formamidopyrimidine nucleoside triphosphate. GTP + H2O <=> Formamidopyrimidine nucleoside triphosphate (R00428, EC 3.5.4.16). Catalysed by GTP cyclohydrolase IA: folE (BcanWSM471_14200), folE (BcanWSM471_24415).
2. Formamidopyrimidine nucleoside triphosphate => 2,5-Diaminopyrimidine nucleoside triphosphate. Formamidopyrimidine nucleoside triphosphate + H2O <=> 2,5-Diaminopyrimidine nucleoside triphosphate + Formate (R05046, EC 3.5.4.16). Catalysed by GTP cyclohydrolase IA: folE.
3. 2,5-Diaminopyrimidine nucleoside triphosphate <=> 2,5-Diamino-6-(5'-triphosphoryl-3',4'-trihydroxy-2'-oxopentyl)-amino-4-oxopyrimidine (R05048, EC 3.5.4.16). Catalysed by GTP cyclohydrolase IA: folE.
4. 2,5-Diamino-6-(5'-triphosphoryl-3',4'-trihydroxy-2'-oxopentyl)-amino-4-oxopyrimidine => 7,8-Dihydroneopterin 3'-triphosphate. 7,8-Dihydroneopterin 3'-triphosphate + H2O <=> 2,5-Diamino-6-(5'-triphosphoryl-3',4'-trihydroxy-2'-oxopentyl)-amino-4-oxopyrimidine (R04639, EC 3.5.4.16). Catalysed by GTP cyclohydrolase IA: folE.
5. 7,8-Dihydroneopterin 3'-triphosphate => Dihydroneopterin phosphate. Reaction R04638. No gene is listed for this step.
6. Dihydroneopterin phosphate => 7,8-Dihydroneopterin. Reaction R04621. No gene is listed for this step.
  Alternative to steps 5-6: 7,8-Dihydroneopterin 3'-triphosphate => 7,8-Dihydroneopterin. 7,8-Dihydroneopterin 3'-triphosphate + 3 H2O <=> 7,8-Dihydroneopterin + 3 Orthophosphate (R04620, EC 3.1.3.1). Catalysed by alkaline phosphatase D: BcanWSM471_01670, BcanWSM471_12215.
7. 7,8-Dihydroneopterin => 6-(Hydroxymethyl)-7,8-dihydropterin. 7,8-Dihydroneopterin <=> Glycolaldehyde + 6-(Hydroxymethyl)-7,8-dihydropterin (R03504, EC 4.1.2.25). Catalysed by 7,8-dihydroneopterin aldolase/epimerase/oxygenase: folB (BcanWSM471_14575).
8. 6-(Hydroxymethyl)-7,8-dihydropterin => 6-Hydroxymethyl-7,8-dihydropterin diphosphate. ATP + 6-(Hydroxymethyl)-7,8-dihydropterin <=> AMP + 6-Hydroxymethyl-7,8-dihydropterin diphosphate (R03503, EC 2.7.6.3). Catalysed by 2-amino-4-hydroxy-6-hydroxymethyldihydropteridine diphosphokinase: folK (BcanWSM471_14570).
9. From the product of step 7: 6-(Hydroxymethyl)-7,8-dihydropterin => Dihydropteroate. 6-(Hydroxymethyl)-7,8-dihydropterin + 4-Aminobenzoate <=> Dihydropteroate + H2O (R03066, EC 2.5.1.15). Catalysed by dihydropteroate synthase: folP (BcanWSM471_14580).
10. From the product of step 8: 6-Hydroxymethyl-7,8-dihydropterin diphosphate => Dihydropteroate. 6-Hydroxymethyl-7,8-dihydropterin diphosphate + 4-Aminobenzoate <=> Diphosphate + Dihydropteroate (R03067, EC 2.5.1.15). Catalysed by dihydropteroate synthase: folP.
11. Dihydropteroate => Dihydrofolate. ATP + Dihydropteroate + L-Glutamate <=> ADP + Orthophosphate + Dihydrofolate (R02237, EC 6.3.2.12, 6.3.2.17). Catalysed by dihydrofolate synthase / folylpolyglutamate synthase: BcanWSM471_00625.
12. Dihydrofolate <=> Tetrahydrofolate. Tetrahydrofolate + NAD+ <=> Dihydrofolate + NADH + H+ (R00936, EC 1.5.1.3). Catalysed by dihydrofolate reductase: BcanWSM471_28530. Alternatively: Tetrahydrofolate + NADP+ <=> Dihydrofolate + NADPH + H+ (R00939, EC 1.5.1.3). Catalysed by dihydrofolate reductase: BcanWSM471_28530.

Pyrimidine ribonucleotide biosynthesis, UMP => UDP/UTP,CDP/CTP (module M00052, complete in this genome)
1. UMP <=> UDP. ATP + UMP <=> ADP + UDP (R00158, EC 2.7.4.22). Catalysed by uridylate kinase: pyrH (BcanWSM471_21675).
2. UDP <=> UTP. ATP + UDP <=> ADP + UTP (R00156, EC 2.7.4.6). Catalysed by nucleoside-diphosphate kinase: ndk (BcanWSM471_17865).
3. UTP => CTP. ATP + UTP + Ammonia <=> ADP + Orthophosphate + CTP (R00571, EC 6.3.4.2). Catalysed by CTP synthase: BcanWSM471_21480. Alternatively: ATP + UTP + L-Glutamine + H2O <=> ADP + Orthophosphate + CTP + L-Glutamate (R00573, EC 6.3.4.2). Catalysed by CTP synthase: BcanWSM471_21480.
4. CTP <=> CDP. ATP + CDP <=> ADP + CTP (R00570, EC 2.7.4.6). Catalysed by nucleoside-diphosphate kinase: ndk.

Pantothenate biosynthesis, valine/L-aspartate => pantothenate (module M00119, complete in this genome)
1. L-Valine <=> 3-Methyl-2-oxobutanoic acid. L-Valine + 2-Oxoglutarate <=> 3-Methyl-2-oxobutanoic acid + L-Glutamate (R01214, EC 2.6.1.42). Catalysed by branched-chain amino acid aminotransferase: BcanWSM471_02755, BcanWSM471_32780.
2. 3-Methyl-2-oxobutanoic acid => 2-Dehydropantoate. 5,10-Methylenetetrahydrofolate + 3-Methyl-2-oxobutanoic acid + H2O <=> Tetrahydrofolate + 2-Dehydropantoate (R01226, EC 2.1.2.11). Catalysed by 3-methyl-2-oxobutanoate hydroxymethyltransferase: panB (BcanWSM471_07740), panB (BcanWSM471_08775).
3. 2-Dehydropantoate => (R)-Pantoate. (R)-Pantoate + NADP+ <=> 2-Dehydropantoate + NADPH + H+ (R02472, EC 1.1.1.169). Catalysed by 2-dehydropantoate 2-reductase: BcanWSM471_03225, BcanWSM471_03280, BcanWSM471_15045, panE (BcanWSM471_20790).
4. New starting compound: L-Aspartate => beta-Alanine. L-Aspartate <=> beta-Alanine + CO2 (R00489, EC 4.1.1.11). Catalysed by aspartate 1-decarboxylase: BcanWSM471_08750.
5. (R)-Pantoate + beta-Alanine => Pantothenate. ATP + (R)-Pantoate + beta-Alanine <=> AMP + Diphosphate + Pantothenate (R02473, EC 6.3.2.1). Catalysed by pantoate--beta-alanine ligase: panC (BcanWSM471_07745), panC (BcanWSM471_08780), panC (BcanWSM471_23055).

Coenzyme A biosynthesis, pantothenate => CoA (module M00120, complete in this genome)
1. Pantothenate => D-4'-Phosphopantothenate. ATP + Pantothenate <=> ADP + D-4'-Phosphopantothenate (R03018, EC 2.7.1.33). Catalysed by type I pantothenate kinase: coaA (BcanWSM471_01095).
2. D-4'-Phosphopantothenate => (R)-4'-Phosphopantothenoyl-L-cysteine. CTP + D-4'-Phosphopantothenate + L-Cysteine <=> CMP + Diphosphate + (R)-4'-Phosphopantothenoyl-L-cysteine (R04231, EC 6.3.2.5). Catalysed by phosphopantothenoylcysteine decarboxylase / phosphopantothenate---cysteine ligase: coaBC (BcanWSM471_00570).
3. (R)-4'-Phosphopantothenoyl-L-cysteine => Pantetheine 4'-phosphate. (R)-4'-Phosphopantothenoyl-L-cysteine <=> Pantetheine 4'-phosphate + CO2 (R03269, EC 4.1.1.36). Catalysed by phosphopantothenoylcysteine decarboxylase / phosphopantothenate---cysteine ligase: coaBC.
4. Pantetheine 4'-phosphate => Dephospho-CoA. ATP + Pantetheine 4'-phosphate <=> Diphosphate + Dephospho-CoA (R03035, EC 2.7.7.3). Catalysed by pantetheine-phosphate adenylyltransferase: coaD (BcanWSM471_21045).
5. Dephospho-CoA => CoA. ATP + Dephospho-CoA <=> ADP + CoA (R00130, EC 2.7.1.24). Catalysed by dephospho-CoA kinase: coaE (BcanWSM471_01180).

Molybdenum cofactor biosynthesis, GTP => molybdenum cofactor (module M00880, complete in this genome)
1. GTP => (8S)-3',8-Cyclo-7,8-dihydroguanosine 5'-triphosphate. GTP + S-Adenosyl-L-methionine + Reduced acceptor <=> (8S)-3',8-Cyclo-7,8-dihydroguanosine 5'-triphosphate + 5'-Deoxyadenosine + L-Methionine + Acceptor (R09394, EC 4.1.99.22). Catalysed by GTP 3',8-cyclase: moaA (BcanWSM471_16240).
2. (8S)-3',8-Cyclo-7,8-dihydroguanosine 5'-triphosphate => Precursor Z. (8S)-3',8-Cyclo-7,8-dihydroguanosine 5'-triphosphate + H2O <=> Precursor Z + Diphosphate (R11372, EC 4.6.1.17). Catalysed by cyclic pyranopterin monophosphate synthase: moaC (BcanWSM471_21510).
3. Precursor Z => Molybdopterin. Precursor Z + 2 Thiocarboxy-[sulfur-carrier protein] <=> Molybdopterin + 2 Sulfur-carrier protein (R09395, EC 2.8.1.12). Catalysed by molybdopterin synthase catalytic subunit: BcanWSM471_32850.
4. Molybdopterin => Adenylated molybdopterin. ATP + Molybdopterin <=> Diphosphate + Adenylated molybdopterin (R09726, EC 2.7.7.75). Catalysed by molybdopterin adenylyltransferase: moaB (BcanWSM471_11640).
5. Adenylated molybdopterin => Molybdoenzyme molybdenum cofactor. Adenylated molybdopterin + Molybdate <=> Molybdoenzyme molybdenum cofactor + AMP + H2O (R09735, EC 2.10.1.1). Catalysed by molybdopterin molybdotransferase: BcanWSM471_09700, BcanWSM471_09705, BcanWSM471_09725, BcanWSM471_21535.

Adenine ribonucleotide biosynthesis, IMP => ADP,ATP (module M00049, complete in this genome)
1. IMP => N6-(1,2-Dicarboxyethyl)-AMP. GTP + IMP + L-Aspartate <=> GDP + Orthophosphate + N6-(1,2-Dicarboxyethyl)-AMP (R01135, EC 6.3.4.4). Catalysed by adenylosuccinate synthase: BcanWSM471_30755.
2. N6-(1,2-Dicarboxyethyl)-AMP => AMP. N6-(1,2-Dicarboxyethyl)-AMP <=> Fumarate + AMP (R01083, EC 4.3.2.2). Catalysed by adenylosuccinate lyase: purB (BcanWSM471_25260).
3. AMP => ADP. ATP + AMP <=> 2 ADP (R00127, EC 2.7.4.3). Catalysed by adenylate kinase: BcanWSM471_23805.
4. ADP => ATP. ATP + NDP <=> ADP + Nucleoside triphosphate (R00331, EC 2.7.4.6). Catalysed by nucleoside-diphosphate kinase: ndk.

Lipoic acid biosynthesis, plants and bacteria, octanoyl-ACP => dihydrolipoyl-E2/H (module M00881, complete in this genome)
1. Octanoyl-[acp] => [Lipoyl-carrier protein E2]-N6-octanoyl-L-lysine. Octanoyl-[acp] + Lipoyl-carrier protein E2 <=> [Lipoyl-carrier protein E2]-N6-octanoyl-L-lysine + Acyl-carrier protein (R12427, EC 2.3.1.181). Catalysed by lipoyl(octanoyl) transferase: lipB (BcanWSM471_23240).
2. [Lipoyl-carrier protein E2]-N6-octanoyl-L-lysine => Enzyme N6-(dihydrolipoyl)lysine. [Lipoyl-carrier protein E2]-N6-octanoyl-L-lysine + [Fe-S] cluster scaffold protein carrying a [4Fe-4S]2+ cluster + 2 S-Adenosyl-L-methionine + 2 Reduced [2Fe-2S] ferredoxin + 8 H+ <=> Enzyme N6-(dihydrolipoyl)lysine + [Fe-S] cluster scaffold protein + 2 Hydrogen sulfide + 4 Fe2+ + 2 L-Methionine + 2 5'-Deoxyadenosine + 2 Oxidized [2Fe-2S] ferredoxin (R12423, EC 2.8.1.8). Catalysed by lipoyl synthase: lipA (BcanWSM471_20130).
3. From the substrate of step 1: Octanoyl-[acp] => [Glycine cleavage system H]-N6-octanoyl-L-lysine. Octanoyl-[acp] + Glycine cleavage system H <=> [Glycine cleavage system H]-N6-octanoyl-L-lysine + Acyl-carrier protein (R12428, EC 2.3.1.181). Catalysed by lipoyl(octanoyl) transferase: lipB.
4. [Glycine cleavage system H]-N6-octanoyl-L-lysine => Dihydrolipoylprotein. [Glycine cleavage system H]-N6-octanoyl-L-lysine + [Fe-S] cluster scaffold protein carrying a [4Fe-4S]2+ cluster + 2 S-Adenosyl-L-methionine + 2 Reduced [2Fe-2S] ferredoxin + 8 H+ <=> Dihydrolipoylprotein + [Fe-S] cluster scaffold protein + 2 Hydrogen sulfide + 4 Fe2+ + 2 L-Methionine + 2 5'-Deoxyadenosine + 2 Oxidized [2Fe-2S] ferredoxin (R12424, EC 2.8.1.8). Catalysed by lipoyl synthase: lipA.

Glutathione biosynthesis, glutamate => glutathione (module M00118, complete in this genome)
1. L-Glutamate => gamma-L-Glutamyl-L-cysteine. ATP + L-Glutamate + L-Cysteine <=> ADP + Orthophosphate + gamma-L-Glutamyl-L-cysteine (R00894, EC 6.3.2.2). Catalysed by glutamate---cysteine ligase: BcanWSM471_04995, BcanWSM471_26680.
2. gamma-L-Glutamyl-L-cysteine => Glutathione. ATP + gamma-L-Glutamyl-L-cysteine + Glycine <=> ADP + Orthophosphate + Glutathione (R00497, EC 6.3.2.3). Catalysed by glutathione synthase: gshB (BcanWSM471_01030).

Cobalamin biosynthesis, anaerobic, uroporphyrinogen III => sirohydrochlorin => cobyrinate a,c-diamide (module M00924, partly present)
1. Uroporphyrinogen III => Precorrin 2. Reaction R03194 (cysG, cobA), as in step 1 of module M00925.
2. Precorrin 2 => Sirohydrochlorin. Precorrin 2 + NAD+ <=> Sirohydrochlorin + NADH + H+ (R03947, EC 1.3.1.76). Catalysed by uroporphyrin-III C-methyltransferase / precorrin-2 dehydrogenase / sirohydrochlorin ferrochelatase: cysG.
3. Sirohydrochlorin => Cobalt-sirohydrochlorin. Reaction R05807. No gene is listed for this step.
4. Cobalt-sirohydrochlorin => Cobalt-factor III. Cobalt-sirohydrochlorin + S-Adenosyl-L-methionine <=> Cobalt-factor III + S-Adenosyl-L-homocysteine (R05808, EC 2.1.1.151). Catalysed by precorrin-2/cobalt-factor-2 C20-methyltransferase: BcanWSM471_15555.
5. Cobalt-factor III => Cobalt-precorrin 4. S-Adenosyl-L-methionine + Cobalt-factor III + Reduced acceptor <=> S-Adenosyl-L-homocysteine + Cobalt-precorrin 4 + Acceptor (R11580, EC 2.1.1.272). Catalysed by precorrin-3B C17-methyltransferase / cobalt-factor III methyltransferase: cobJ.
6. Cobalt-precorrin 4 => Cobalt-precorrin 5A. Cobalt-precorrin 4 + S-Adenosyl-L-methionine <=> Cobalt-precorrin 5A + S-Adenosyl-L-homocysteine (R05810, EC 2.1.1.271). Catalysed by precorrin-4/cobalt-precorrin-4 C11-methyltransferase: cobM.
7. Cobalt-precorrin 5A => Cobalt-precorrin 5B. Cobalt-precorrin 5A + H2O <=> Cobalt-precorrin 5B + Acetaldehyde (R07772, EC 3.7.1.12). Catalysed by cobalt-precorrin 5A hydrolase: BcanWSM471_15575.
8. Cobalt-precorrin 5B => Cobalt-precorrin 6. Reaction R07773. No gene is listed for this step.
9. Cobalt-precorrin 6 => Cobalt-dihydro-precorrin 6. Cobalt-precorrin 6 + NADH + H+ <=> Cobalt-dihydro-precorrin 6 + NAD+ (R05812, EC 1.3.1.106). Catalysed by precorrin-6A/cobalt-precorrin-6A reductase: BcanWSM471_15565.
10. Cobalt-dihydro-precorrin 6 => Cobalt-precorrin 7. Cobalt-dihydro-precorrin 6 + S-Adenosyl-L-methionine <=> Cobalt-precorrin 7 + S-Adenosyl-L-homocysteine + CO2 (R07774, EC 2.1.1.196). Catalysed by precorrin-6B C5,15-methyltransferase / cobalt-precorrin-6B C5,C15-methyltransferase: BcanWSM471_15570.
11. Cobalt-precorrin 7 => Cobalt-precorrin 8. Cobalt-precorrin 7 + S-Adenosyl-L-methionine <=> Cobalt-precorrin 8 + S-Adenosyl-L-homocysteine (R07775, EC 2.1.1.289). Catalysed by precorrin-6B C5,15-methyltransferase / cobalt-precorrin-6B C5,C15-methyltransferase: BcanWSM471_15570.
12. Cobalt-precorrin 8 <=> Cobyrinate (R05814, EC 5.4.99.60). Catalysed by precorrin-8X/cobalt-precorrin-8 methylmutase: BcanWSM471_15550.
13. Cobyrinate => Cob(II)yrinate a,c diamide. Cobyrinate + 2 L-Glutamine + 2 ATP + 2 H2O <=> Cob(II)yrinate a,c diamide + 2 L-Glutamate + 2 ADP + 2 Orthophosphate (R05815, EC 6.3.5.11). Catalysed by cobyrinic acid a,c-diamide synthase: BcanWSM471_15585.

Heme biosynthesis, plants and bacteria, glutamate => heme (module M00121, partly present)
1. L-Glutamate => L-Glutamyl-tRNA(Glu). tRNA(Glu) + L-Glutamate + ATP <=> L-Glutamyl-tRNA(Glu) + Diphosphate + AMP (R05578, EC 6.1.1.17). Catalysed by glutamyl-tRNA synthetase: gltX (BcanWSM471_21570).
2. L-Glutamyl-tRNA(Glu) => (S)-4-Amino-5-oxopentanoate. Reaction R04109. No gene is listed for this step.
3. (S)-4-Amino-5-oxopentanoate => 5-Aminolevulinate. 5-Aminolevulinate <=> (S)-4-Amino-5-oxopentanoate (R02272, EC 5.4.3.8). Catalysed by glutamate-1-semialdehyde 2,1-aminomutase: BcanWSM471_29230.
4. 5-Aminolevulinate => Porphobilinogen. 2 5-Aminolevulinate <=> Porphobilinogen + 2 H2O (R00036, EC 4.2.1.24). Catalysed by porphobilinogen synthase: hemB (BcanWSM471_22450).
5. Porphobilinogen => Hydroxymethylbilane. 4 Porphobilinogen + H2O <=> Hydroxymethylbilane + 4 Ammonia (R00084, EC 2.5.1.61). Catalysed by hydroxymethylbilane synthase: hemC (BcanWSM471_11040).
6. Hydroxymethylbilane => Uroporphyrinogen III. Hydroxymethylbilane <=> Uroporphyrinogen III + H2O (R03165, EC 4.2.1.75). Catalysed by uroporphyrinogen-III synthase: BcanWSM471_01510, BcanWSM471_26425.
7. Uroporphyrinogen III => Coproporphyrinogen III. Uroporphyrinogen III <=> Coproporphyrinogen III + 4 CO2 (R03197, EC 4.1.1.37). Catalysed by uroporphyrinogen decarboxylase: hemE (BcanWSM471_11045).
8. Coproporphyrinogen III => Protoporphyrinogen IX. Coproporphyrinogen III + Oxygen <=> Protoporphyrinogen IX + 2 CO2 + 2 H2O (R03220, EC 1.3.3.3). Catalysed by coproporphyrinogen III oxidase: hemF (BcanWSM471_11490). Alternatively: Coproporphyrinogen III + 2 S-Adenosyl-L-methionine <=> Protoporphyrinogen IX + 2 CO2 + 2 L-Methionine + 2 5'-Deoxyadenosine (R06895, EC 1.3.98.3). Catalysed by oxygen-independent coproporphyrinogen III oxidase: hemN (BcanWSM471_07545), hemN (BcanWSM471_30890).
9. Protoporphyrinogen IX => Protoporphyrin. Protoporphyrinogen IX + 3 Acceptor <=> Protoporphyrin + 3 Reduced acceptor (R12605, EC 1.3.99.-). Catalysed by protoporphyrinogen IX oxidase: hemJ (BcanWSM471_01195).
10. Protoporphyrin => Heme. Protoporphyrin + Fe2+ <=> Heme + 2 H+ (R00310, EC 4.98.1.1). Catalysed by protoporphyrin/coproporphyrin ferrochelatase: hemH (BcanWSM471_33665).

Riboflavin biosynthesis, plants and bacteria, GTP => riboflavin/FMN/FAD (module M00125, partly present)
1. GTP => 2,5-Diamino-6-(5-phospho-D-ribosylamino)pyrimidin-4(3H)-one. GTP + 4 H2O <=> Formate + 2,5-Diamino-6-(5-phospho-D-ribosylamino)pyrimidin-4(3H)-one + 2 Orthophosphate (R00425, EC 3.5.4.25). Catalysed by 3,4-dihydroxy 2-butanone 4-phosphate synthase / GTP cyclohydrolase II: ribB (BcanWSM471_12260).
2. 2,5-Diamino-6-(5-phospho-D-ribosylamino)pyrimidin-4(3H)-one => 5-Amino-6-(5'-phosphoribosylamino)uracil. 2,5-Diamino-6-(5-phospho-D-ribosylamino)pyrimidin-4(3H)-one + H2O <=> 5-Amino-6-(5'-phosphoribosylamino)uracil + Ammonia (R03459, EC 3.5.4.26). Catalysed by diaminohydroxyphosphoribosylaminopyrimidine deaminase / 5-amino-6-(5-phosphoribosylamino)uracil reductase: ribD (BcanWSM471_22415).
3. 5-Amino-6-(5'-phosphoribosylamino)uracil => 5-Amino-6-(5'-phospho-D-ribitylamino)uracil. 5-Amino-6-(5'-phospho-D-ribitylamino)uracil + NADP+ <=> 5-Amino-6-(5'-phosphoribosylamino)uracil + NADPH + H+ (R03458, EC 1.1.1.193). Catalysed by diaminohydroxyphosphoribosylaminopyrimidine deaminase / 5-amino-6-(5-phosphoribosylamino)uracil reductase: ribD.
4. 5-Amino-6-(5'-phospho-D-ribitylamino)uracil => 5-Amino-6-(1-D-ribitylamino)uracil. Reaction R07280. No gene is listed for this step.
5. New starting compound: D-Ribulose 5-phosphate => L-3,4-Dihydroxybutan-2-one 4-phosphate. D-Ribulose 5-phosphate <=> L-3,4-Dihydroxybutan-2-one 4-phosphate + Formate (R07281, EC 4.1.99.12). Catalysed by 3,4-dihydroxy 2-butanone 4-phosphate synthase / GTP cyclohydrolase II: ribB.
